One subsystem of BiGG (Jingyi-Cai/OptME), a genome-scale metabolic model of an organism or community that the file does not name: 8 reactions.
The model file names no subsystems; reactions are grouped by the subsystem or pathway that their identifiers have in BiGG, VMH, KEGG or MetaCyc, so a group may be only a fragment of its pathway.

reaction | equation | compartment | EC | gene rule | PMID
Biotin synthase | S-Adenosyl-L-methionine + L-Cysteine + Dethiobiotin -> L-Alanine + Biotin + 5'-Deoxyadenosine + H+ + L-Methionine | cytosol | - | - | -
Holocarboxylase synthestase (biotin protein ligase) | Apo-carboxylase + Biotinyl 5 AMP -> AMP + Holo-[carboxylase] + H+ | cytosol | - | - | -
Adenosylmethionine-8-amino-7-oxononanoate transaminase | 8-Amino-7-oxononanoate + S-Adenosyl-L-methionine <-> S-Adenosyl-4-methylthio-2-oxobutanoate + 7,8-Diaminononanoate | mitochondrion | - | - | -
Amob use | S-Adenosyl-4-methylthio-2-oxobutanoate + NADH -> 2-Oxobutanoate + 5-Methylthioadenosine + NAD+ | mitochondrion | - | - | -
Dethiobiotin synthase | ATP + CO2 + 7,8-Diaminononanoate -> ADP + Dethiobiotin + 3 H+ + Phosphate | mitochondrion | 6.3.3.3 | - | -
Biotin synthase | S-Adenosyl-L-methionine + L-Cysteine + Dethiobiotin -> L-Alanine + Biotin + 5'-Deoxyadenosine + H+ + L-Methionine | mitochondrion | - | - | -
Holocarboxylase synthestase (biotin protein ligase) | Apo-carboxylase + Biotinyl 5 AMP -> AMP + Holo-[carboxylase] + H+ | mitochondrion | - | - | -
Biotin-acetyl-CoA carboxy ligase | Apo-carboxylase + ATP + Biotin -> AMP + Holo-[carboxylase] + Diphosphate | chloroplast | 6.2.1.11, 6.3.4.10, 6.3.4.11 | - | -

Subsystem: Cofactor biosynthesis: Biotin biosynthesis